One subsystem of Path2Models BMID000000142299, a genome-scale metabolic model of Butyrivibrio fibrisolvens 16/4: 4 reactions and 8 genes.
The model assigns no subsystems; reactions are grouped by the KEGG pathway of their KEGG reaction, so a group may be only a fragment of its pathway. Arrows are two-way because the pipeline did not curate directions.

1. R03898, EC 4.2.1.35
   H2O + citraconate(2-) <-> D-erythro-3-methylmalate(2-)  (intracellular)
   Genes: CIY_22180 or CIY_22190 or CIY_22200 or CIY_22210
   KEGG R03898

2. (2R,3S)-3-methylmalate:NAD+ oxidoreductase, EC 1.1.1.85, 1.1.1.n5
   NADH(2-) + CO(2) + 2-oxobutanoate <-> D-erythro-3-methylmalate(2-) + NAD(+)  (intracellular)
   Genes: CIY_33260
   KEGG R00994

3. (R)-2-Methylmalate hydro-lyase, EC 4.2.1.35
   H2O + citraconate(2-) <-> D-citramalate(2-)  (intracellular)
   Genes: CIY_22180 or CIY_22190 or CIY_22200 or CIY_22210
   KEGG R03896

4. pyruvate:pyruvate acetaldehydetransferase (decarboxylating), EC 2.2.1.6, 4.1.3.18
   H(+) + 2 pyruvate <-> CO(2) + 2-acetyllactate  (intracellular)
   Genes: CIY_01270 or CIY_16990 or CIY_33240
   KEGG R00006, R00226

Subsystem: C5-Branched dibasic acid metabolism